Exchange/demand reaction in Escherichia coli TX1999
Subsystem of AGORA2 Escherichia coli TX1999, a genome-scale metabolic model of Escherichia coli TX1999, version 2.01. It holds 577 reactions and 106 genes.

1. Demand for ATP, Cytosolic
   ATP + H2O → ADP + H+ + phosphate  (cytosol)
   MetaNetX MNXR892

2. DNA replication
   → DNA replication  (cytosol)
   Genes: BC80_RS04435 and BC80_RS17560 and BC80_RS11060 and BC80_RS07855 and unknown gene and BC80_RS20435 and unknown genes and (BC80_RS00280 or BC80_RS0126655 or BC80_RS02435 or BC80_RS00275) and BC80_RS04450 and BC80_RS03695 and BC80_RS18280 and BC80_RS21230 and unknown genes and (BC80_RS07510 or BC80_RS04750) and BC80_RS11835 and BC80_RS07935 and BC80_RS03130 and BC80_RS04440 and BC80_RS22605 and unknown genes

3. Protein biosynthesis
   → Protein biosynthesis  (cytosol)
   Genes: BC80_RS02860 and BC80_RS00650 and BC80_RS06420 and BC80_RS05175 and BC80_RS06335 and BC80_RS06355 and BC80_RS10540 and BC80_RS22680 and BC80_RS06330 and BC80_RS0126530 and BC80_RS06895 and BC80_RS06390 and BC80_RS20425 and unknown gene and BC80_RS01415 and BC80_RS0125660 and BC80_RS01725 and BC80_RS05170 and BC80_RS06710 and BC80_RS06440 and BC80_RS02865 and BC80_RS15000 and BC80_RS06350 and BC80_RS11105 and BC80_RS06340 and BC80_RS16320 and BC80_RS06370 and BC80_RS04830 and BC80_RS04430 and BC80_RS06455 and BC80_RS19245 and BC80_RS06405 and BC80_RS06395 and (BC80_RS22020 or BC80_RS0125655) and BC80_RS06425 and BC80_RS06345 and BC80_RS10100 and BC80_RS10085 and BC80_RS07000 and BC80_RS07515 and BC80_RS06415 and BC80_RS06235 and BC80_RS20960 and unknown gene and BC80_RS14990 and unknown gene and BC80_RS09610 and BC80_RS06445 and BC80_RS06900 and BC80_RS06035 and BC80_RS06375 and BC80_RS14175 and (BC80_RS02075 or BC80_RS08645) and (BC80_RS03125 or BC80_RS22015) and BC80_RS06360 and BC80_RS14130 and BC80_RS0123815 and BC80_RS22585 and BC80_RS01735 and BC80_RS06400 and BC80_RS06230 and BC80_RS15005 and BC80_RS06435 and BC80_RS06385 and BC80_RS02855 and BC80_RS12440 and unknown gene and BC80_RS15010 and BC80_RS19065 and BC80_RS04835 and BC80_RS06380 and unknown gene and BC80_RS06705 and BC80_RS06410 and BC80_RS06365 and BC80_RS06485 and BC80_RS01730

4. RNA transcription
   → RNA transcription  (cytosol)
   Genes: BC80_RS02850 and unknown gene and BC80_RS06450 and BC80_RS02845 and BC80_RS07560 and BC80_RS07505 and BC80_RS10270 and unknown gene and (BC80_RS06980 or BC80_RS06975) and unknown gene and BC80_RS10095 and BC80_RS04425 and BC80_RS11400

Boundary reactions, cytosol, leaves the system: 4-Hydroxy-benzyl alcohol; 5-deoxyribose; 5-Methylthio-D-ribose; S-Adenosyl-4-methylthio-2-oxobutanoate; glycolaldehyde; Hydroquinone; Sodium; Biotin; 5-Deoxyadenosine; glycine betaine; KDO(2)-lipid IV(A) with laurate; [ThiS protein].

Boundary reactions, cytosol, both ways: 4,5-dihydroxy-2,3-pentanedione; Produced biomass; Peptidoglycan polymer (n-1 subunits); 5,6-Dimethylbenzimidazole; Sulfur; Thiocarboxy-[ThiS protein].

Boundary reactions, extracellular space, both ways: 1,5-Diaminopentane; 1-hydroxy S-ibuprofen; 1-hydroxy S-ibuprofen-glucuronide; 1-OH-midazolam-glucuronide; 1-OH-midazolam; 2-Dehydro-3-deoxy-D-gluconate; 2-Demethylmenaquinone 8; 2-hydroxy-atorvastatin-acid / ortho-hydroxy-atorvastatin acid; 2-hydroxy-atorvastatin-acyl-glucuronide; 2-hydroxy-atorvastatin-lactone / ortho-hydroxy-atorvastatin lactone; 2-hydroxy-atorvastatin-lactone-glucuronide; 2-hydroxy-S-ibuprofen; 2-hydroxy S-ibuprofen-glucuronide; 2-Oxobutanoate; 2-Hydroxycarbamazepine; 2-Hydroxy Carbamazepine Glucuronide; 2-Hydroxymetronidazole; 2-Hydroxymetronidazole Glucuronide; L-dopa; 3-hydroxy S-ibuprofen; 3-hydroxy S-ibuprofen-glucuronide; 3-methoxy-acetaminophen; 3-Hydroxycarbamazepine; 3-Hydroxy Carbamazepine Glucuronide; 3-Hydroxydesloratadine; 3-Hydroxydesloratadine Glucuronide; 3-Hydroxy N-Desethylamiodarone (3-Hydroxy_MDEA) (M8); 3-Hydroxy N-Desethylamiodarone Glucuronide (3-Hydroxy_MDEA_Glc) (M15); 3-Hydroxymorphinan; 3-Hydroxymorphinan O-Glucuronide; 4-Aminobutanoate; 4-Aminobenzoate; 4-Dehydroxytempol; 4-Dehydroxytempol 1-O-Glucuronide; 4-OH-midazolam-glucuronide; 4-Hydroxydiclofenac; 4-Hydroxydiclofenac Glucuronide; 4-Hydroxybenzyl Ketoprofen; 4-Hydroxybenzyl Ketoprofen Glucuronide; 4-Hydroxy Levamisole (M1); 4-Hydroxy Levamisole Glucuronide; 4-Hydroxymethamphetamine; 4-Hydroxymethamphetamine Glucuronide; 4-Hydroxypropanolol; 4-Hydroxypropranolol Glucuronide; 4-Hydroxytriazolam; 4-Hydroxy Triazolam Glucuronide; 4-Hydroxyvoriconazole; 4-Hydroxyvoriconazole Glucuronide; 4-OH-midazolam; 5-Aminosalicylic Acid (Mesalamine); 5-Fluorouracil; 5-Methyltetrahydrofolate; 5-Hydroxy-Sulfapyridine; 5-Hydroxy-Sulfapyridine-O-Glucuronide; 5-hydroxy-fluvastatin; 5-hydroxy-fluvastatin-glucuronide; 6-beta-OH-gliclazide; 6-beta-OH-gliclazide-glucuronide; 6-hydroxy-fluvastatin; 6-hydroxy-fluvastatin-glucuronide; 7-Aminoclonazepam; 7-beta-OH-gliclazide; 7-beta-OH-gliclazide-glucuronide; 7-hydroxy-Efavirenz; 7-hydroxy-Efavirenz Glucuronide; 8,14-Dihydroxyefavirenz; 8,14-Dihydroxyefavirenz Glucuronide; 8-hydroxy-Efavirenz; 8-hydroxy-Efavirenz Glucuronide; chenodeoxycholate; L-cysteate(1-); N-Hydroxylated Phenacetin; N-Hydroxylated Phenacetin Glucuronide; R-6-Hydroxywarfarin; R-6-Hydroxywarfarin Glucuronate; R-7-Hydroxywarfarin; R-7-Hydroxy Warfarin Glucuronate; R-8-Hydroxywarfarin; R-8-Hydroxywarfarin Glucuronate; S-4-Hydroxywarfarin; S-4-Hydroxywarfarin Glucuronate; S-6-Hydroxywarfarin; S-6-Hydroxywarfarin Glucuronate; Acetate; N-Acetyl-5-Aminosalicylic Acid; Acetyl 4-Aminobenzoylglycine; Acetyl 4-Aminobenzoylglycine Glucuronide; Acetoacetate; Acetaldehyde; N-acetyl-D-glucosamine; N-Acetylisoniazid; acetaminophen/ paracetamol; Acetaminophen Glucuronide; Acetaminophen glucuronide; Adenosine; Adenosylcobalamin; 2-Oxoglutarate; D-alanine; L-alanine; L-alanyl-L-aspartate; L-alanyl-L-glutamine; L-alanyl-L-glutamate; L-alanylglycine; L-alanyl-L-histidine; L-alanyl-L-leucine; L-alanyl-L-threonine; Allantoin; 4-Hydroxyalprazolam; 4-Hydroxyalprazolam Glucuronide; Alpha-Hydroxyalprazolam; Alpha-Hydroxyalprazolam Glucuronide; Desmethylalfentanil (AM14); Desmethylalfentanil Glucuronide (AM14 Glucuronide); AM1c (cyclosporine); AM1c-glucuronide (cyclosporine); N-(4-Hydroxyphenyl)Propanamide (AM5); N-(4-Hydroxyphenyl)Propanamide Glucuronide (AM5 Glucuronide); Desmethylnoralfentanil (AM6); Desmethylnoralfentanil Glucuronide (AM6 Glucuronide); Amiodarone; Carboxylamiodarone (M12); Carboxylamiodarone Glucuronide (M19); Amiodarone Glucuronide (M16); 4-Aminobenzoylglycine; 4-Aminobenzoylglycine Glucuronide; Oxidation Product Of M3 M6; Amantadine M6 Glucuronide; 7-Amino Nitrozepam; L-arabinose; Arbutin; L-arginine; arsenite; arsenate; L-aspartate; atorvastatin-acid; atorvastatin-acyl-glucuronide / G2; atorvastatin-ether-glucuronide -G1; atorvastatin-lactone; atorvastatin-lactone-ether-glucuronide / G3; (Bis-(P-Hydroxyphenyl)-Pyridyl-2-Methane; Bis-(P-Hydroxy-Phenyl)-Pyridyl-2-Methane Glucuronide; BILR 355; BILR M10; BILR M12; BILR M14; BILR M15; BILR M16; BILR M7; Bosentan.

Boundary reactions, extracellular space, both ways: Bosentan Glucuronide; Biotin; Butyrate; butanesulfonate; benzoate; Benzoic Acid Glucuronide; Benzamide; calcium(2+); S-carboxy ibuprofen; S-carboxy ibuprofen glucuronide; Cob(I)alamin; Cob(II)alamin; Carbamazepine; Carbamazepine Glucuronide; Cadmium; CD6168; CD6168 Glucuronide; cellobiose; L-cysteinylglycine; Chloramphenicol; Chloramphenicol 3-Glucuronide; Choline; Cholate; Citrate; Chloride; Celecoxib; Carboxycelecoxib; Carboxycelecoxib Glucuronide; Celecoxib Glucuronide; Clopidogrel Carboxylic Acid; Clopidogrel Acyl-Beta-D-Glucuronide; Carbon dioxide; Co2+; L-Carnitine; cerivastatin-M1; cerivastatin-M23; cytosine; crotonobetaine; Cu2+; cerivastatin-M1-glucuronide; cerivastatin-M23-glucuronide; Cyanate; Cytidine; Clonazepam; Deaminated Amiodarone (M5); Deaminated Amiodarone Glucuronide (M14); 2-deoxyadenosine; Diclofenac; Diclofenac Acyl Glucuronide; Deoxycytidine; Di-N-Desethylamiodarone (DDEA); Di-N-Desethylamiodarone Glucuronide Conjugate (DDEA_Glc); Desmethylastemizole; Desmethylastemozole Glucuronide; Gemcitabine; 2,2-Difluorodeoxyuridine; glycochenodeoxycholate; Deoxyguanosine; 5,6-Dihydro-5-fluorouracil; 2,3-dihydroxicinnamic acid; 3-(2,3-Dihydroxyphenyl)propanoate; Diacetyl; Digoxin; Digoxin 16-Glucuronide; Deoxyinosine; Deleobuvir; Deleobuvir Glucuronide; Dimethylamine; Dimethyl sulfide; Dimethyl sulfoxide; 5-O-Desmethyl Donepezil; 6-O-Desmethyldonepezil; Donepezil Metabolite M11; Donepezil Metabolite M12; Donepezil Metabolite M13; Donepezil Metabolite M14; Donepezil Metabolite M9; Etravarine Dihydroxylated (M4, M5, M6); Etravarine Dihydroxylated Glucuronide; Dihydroxyvoriconazole; Dihydroxyvoriconazole Glucuronide; Dopamine; 2-deoxy-D-ribose; Deoxyuridine; Dextrorphan; Dextrorphan O-Glucuronide; Efavirenz; Efavirenz Glucuronide; Eltrombopag; Eltrombopag Glucuronide (M2); Eltrombopag M3 (Glucuronide Conjugate); Eltrombopag M4 (Glucuronide Conjugate); Estradiol c; 17beta-estradiol 3-glucosiduronic acid; Estriol c; 16-Glucuronide-estriol; Estrone cytosol; estrone 3-glucosiduronic acid; Ethanolamine; ethanesulfonate; Ethanol; Ezetimibe; Ezetimibe Glucuronide; formaldehyde; 5-Fluorocytosine; Fe2+; Fe3+; Ferrichrome; Folate; Formate; D-Fructose; D-Fructuronate; L-Fucose 1-phosphate; Fumarate; fluvastatin; fluvstatin-glucuronide; des-isopropyl-dihydro-fluvastatin-tetranor; des-isopropyl-dihydro-fluvastatin-tetranor-glucuronide; D-Glucose 6-phosphate; D-Galactose; D-Galactarate; D-Galactonate; galactitol; D-Galacturonate; D-Glucosamine; gamma-butyrobetaine; glycocholate; glucuronide-conjugate of 3-methoxy-acetaminophen; D-glucose; D-gluconate; D-glucarate(2-); D-glucuronate; L-glutamine; Galantamine; Galantamine Glucuronide; L-glutamate; Glycine; Glycyl-L-asparagine; Glycyl-L-aspartate; glycine betaine; Glycerol; Glycerol 3-phosphate; glycolate; Gly-Cys; Glycyl-L-glutamine; Glycyl-L-glutamate; Glycylleucine; Glycyl-L-methionine; Glycylphenylalanine; Glycylproline.

Boundary reactions, extracellular space, both ways: Glycyl-L-tyrosine; Gemfibrozil; Gemfibrozil 1-O-Beta-Glucuronide; Gemfibrozil M1 (4-Ring Hydroxylated Metabolite); Gemfibrozil M2 (Benzyl Alcohol Metabolite); Gemfibrozil M3 (Benzoic Acid Metabolite); M3 Glucuronide; M2 Glucuronide; M1 Glucuronide; Guanosine; glucuronide-thiomethyl-acetaminophen conjugate; proton; Hydrogen; Water; Hexadecanoate (n-C16:0); hexanesulfonate; Hg2+; L-histidine; Hesperetin; Hesperetin 3,7-Diglucuronide; Hesperetin 3-O-Glucuronide (Aglycone Of Hesperidin); Hesperetin 3-O-Sulfate; Hesperetin 3-O-Glucuronide 7-Sulfate; Hesperetin 7-O-Glucuronide (Aglycone Of Hesperidin); Hesperetin 7-O-Sulfate; Hesperetin 7-O-Glucuronide 3-Sulfate; Hypoxanthine; ibuprofen-S; ibuprofen acyl glucuronide; L-Idonate; L-isoleucine; Indomethacin; Indomethacin Glucuronide; indole-3-acetate; Indole; Inosine; Indinavir; Indanyl Glucuronide M1; Isethionic acid; Isoniazid; Isosorbide 5-Mononitrate; Isosorbide 5-Mononitrate 2-Beta-D-Glucuronide; potassium; Ketoprofen (2-(3-Benzoylphenyl)Propionic Acid); Ketoprofen Glucuronide; D-lactate; L-lactate; Lactulose; Lactose; L-leucine; Losartan-E3174/ losartan-M6; Losartan; Losartan-N1-glucuronide; Losartan-M4 (glucuronide derivative); Losartan-N2-glucuronide / Losartan-M7; L-lysine; L-malate; Maltose; Maltohexaose; maltotriose; D-Mannose; D-Mannose 6-phosphate; mannotriose (beta-1,4); Midazolam; Midazolam Glucuronide; Midazolam-Glucuronide; Melibiose; methanol; D-Methionine; L-methionine; L-methionyl-L-alanine; L-methionine-R-sulfoxide; L-Methionine Sulfoxide; magnesium; Misonidazole; Misonidazole Glucuronide; Mn2+; D-Mannitol; 3-(n-Morpholino)Propanesulfonic Acid; Menaquinone 7; Menaquinone 8; Morphine; Morphine 3-Glucuronide; Morphine 6-Glucuronide; methanesulfonate; Metronidazole; Metronidazole Beta-D-Glucuronide; Sodium; Nicotinate; Nicotinamide; Nitrosochloramphenicol; Ammonium; NMN; Nitrite; Nitrate; Nisoldipine (M5); Nisoldipine (M5) Glucuronide; Norverapamil; Norverapamil Glucuronide; Nitrazepam, Benzalin, Neozepam; O2; octadecanoate (n-C18:0); O-Desmethylepigalantamine; O-Desmethylepigalantamine Glucuronide; O-Desmethylgalantamine; O-Desmethylgalantamine Glucuronide; Etravarine Monohydroxylated (M1, M2, M3); Etravarine Monohydroxylated Glucuronide (M7); P-Hydroxyphenobarbital; Phenobarbital O-Glucuronide; Ornithine; phenylacetate; Lead; p-Cresol; L-phenylalanine; Protoheme; p-hydroxyphenylpropionic acid; 3-(3-Hydroxyphenyl)Propionate Glucuronide; Phenacetin Glucuronide; hydrogenphosphate; Pimelate; (R)-Pantothenate; Propionate; Diphosphate; Phenylpropanoate; L-proline; Probenecid; Probenecid Acyl Beta-D-Glucuronide; Prontosil; Prontosil Glucuronide; Propranolol; Propranolol Glucuronide; Paroxetine Mi; Paroxetine Mii; Paroxetine Mii Glucuronide; Paroxetine Mi Glucuronide; Putrescine; pitavastatin; pitavastatin-glucuronide; pravastatin; pravastatin glucuronide; Pyridoxamine; Pyridoxal; Pyridoxine; R406; Lactam N-Glucuronide Of R406; R529; Glucuronide R529; R788 (Fostamatinib); Regorafenib.

Boundary reactions, extracellular space, both ways: regorafenib-N-ß-glucuronide; Repaglinide; Repaglinide Acyl-Beta-D-Glucuronide; D-ribose; Riboflavin; SKF 104557 (N-Despropyl Ropinirole); SKF 104557 Carbamyl Glucuronide; SKF 96990; SKF 96990 Glucuronide; Hydroxy Ropinirole; SKF 89124 Glucuronide; rosuvastatin; rosuvastatin-glucuronide; Salicin; Sb-611855 (Intermediate Of M3); Sb_Y (Intermediate Of M4); D-glucitol; SCH 488128; SCH 57871; SCH 57871 Glucuronide; selenate; selenite; D-serine; L-serine; Nw 1689 (N-Dealkylated Safinamide); Nw 1689 Acyl Glucuronide; Sulfathiazole; Sulfathiazole Glucuronide; Siroheme; simvastatin-acyl-glucuronide; 2-Sulfamoylacetylphenol; 2-Sulfamoylacetylphenol Glucuronide; simvastatin dihydroxy acid form; SN-38; SN38 glucuronide; sulfate; Spermidine; Sulfinpyrazone; Sulfinpyrazone Glucuronide; Sulfinpyrazone Sulfone; Sulfinpyrazone Sulfone Glucuronide; Sitagliptin; Sitagliptin M3 (Ether Glucuronide Conjugate Of A Hydroxylated Derivative); Sitagliptin M4 (N-Carbomyl Glucuronide Conjugate); Stachyose; Succinate; Sucrose; sulfoacetate; D-Tagaturonate; N-(2-Methyl-3-Chlorophenyl)-Anthranilic Acid; Taurine; taurocholate; taurochenodeoxycholate; Troglitazone; Troglitazone Glucuronide; 5,6,7,8-Tetrahydrofolate; Thiamin; L-threonine; thiomethyl-sulphoxide-conjugate-acetaminophen; Thymidine; Tolfenamic Acid; Tolfenamic Acid 1A; Tolfenamic Acid 1B; Tolfenamic Acid 1X; Tolfenamic Acid 2; Tolfenamic Acid 2A; Tolfenamic Acid 3; Tolfenamic Acid 4; N-(2-Hydroxymethyl-3-Chlorophenyl)-Anthranilic Acid; N-(2-Hydroxymethyl-3-Chloro-4-Hydroxyphenyl)-Anthranilic Acid; N-(2-Formyl-3-Chlorophenyl) Anthranilic Acid; N-(2-Methyl-3- Chloro-4-Hydroxyphenyl)-Anthranilic Acid; Tolfenamic Acid M4A; N-(2-Methyl-3-Chloro-5-Hydroxyphenyl)-Anthranilic Acid; Tolfenamic Acid M5A; Tolfenamic Acid M5B; N-(2-Carboxy-3-Chlorophenyl)-Anthranilic Acid; N-(2-Methyl-3-Chloro-4-Metoxyphenyl)-Anthranilic Acid; Telmisartan; Telmisartan Glucuronide; trimethylamine; thiomethyl-conjugate-acetaminophen; Trimethylamine N-oxide; Tolcapone; Tolcapone N-Acetyl Amino Metabolite; Tolcapone N-Acetyl Amino Glucuronide; Tolcapone Amine Derivative; Tolcapone Amine Glucuronide; Tolcapone 3-Beta-D-Glucuronide; Tempol 1-O-Glucuronide And 4-O-Glucoside; Tempol 4-O-Glucoside; Tempol 4-O-Glucuronide; Tempol Hydroxylamine; Trehalose; L-tryptophan; thiomethyl-sulphoxide-acetaminophen-glucuronide; thiosulfate(2-); tetradecanoate (n-C14:0); L-tyrosine; uracil; Uridine; L-valine; Xanthine; aldehydo-D-xylose; Zinc.